One subsystem of EMBL GEMs Enterococcus asini ATCC 700915, a genome-scale metabolic model of Enterococcus asini ATCC 700915: 6 reactions and 4 genes.
The model file names no subsystems; reactions are grouped by the subsystem or pathway that their identifiers have in BiGG, VMH, KEGG or MetaCyc, so a group may be only a fragment of its pathway.

1. 6-phospho-beta-galactosidase
   H2O + Lactose-6-phosphate → D-Glucose + D-Galactose 6-phosphate  (cytosol)
   Genes: lacG [WP_010754371_1]

2. Galactose-6-phosphate isomerase
   D-Galactose 6-phosphate ⇌ D-Tagatose 6-phosphate  (cytosol)

3. Galactose 1 phosphate uridylyltransferase, EC 2.7.7.64
   Alpha-D-Galactose 1-phosphate + H+ + UTP ⇌ Diphosphate + UDPgalactose  (cytosol)
   Genes: galT [WP_010753329_1]

4. Raffinose galactohydrolase, EC 3.2.1.22
   H2O + Raffinose → D-Galactose + Sucrose  (cytosol)
   Genes: I579_RS07545 [WP_010754207_1]

5. Beta-glucuronidase (tryptophanyl)
   H2O + Tryptophanyl-beta-D-glucuronide → D-Glucuronate + H+ + L-Tryptophan  (cytosol)
   Genes: I579_RS07020 [WP_010754302_1]

6. Glucuronosyltransferase (tryptophanyl)
   L-Tryptophan + UDP-D-glucuronate ⇌ UDP + Tryptophanyl-beta-D-glucuronide  (cytosol)

Subsystem: Galactose metabolism